Exchange/demand reaction in Bifidobacterium longum
Subsystem of Bifidobacterium longum longum ATCC 55813 (cgj-tang/MAMBO_MCMC_run), a genome-scale metabolic model of Bifidobacterium longum. It holds 8 reactions and 107 genes.
The model file names no subsystems; reactions are grouped by the subsystem or pathway that their identifiers have in BiGG, VMH, KEGG or MetaCyc, so a group may be only a fragment of its pathway.

reaction | equation | compartment | EC | gene rule | PMID
DM_atp_c_: DM atp(c) | ATP + Water => ADP + proton + hydrogenphosphate | cytosol | - | - | -
dreplication: DNA replication | => DNA replication | cytosol | - | (0000000.0.peg.1300 [g468] and 0000000.0.peg.1378 [g469] and 0000000.0.peg.1398 [g470] and 0000000.0.peg.1399 [g471] and 0000000.0.peg.1456 [g472] and 0000000.0.peg.1461 [g473] and 0000000.0.peg.1566 [g474] and 0000000.0.peg.1567 [g475] and 0000000.0.peg.1570 [g476] and 0000000.0.peg.1571 [g477] and 0000000.0.peg.1675 [g478] and 0000000.0.peg.1688 [g479] and 0000000.0.peg.1690 [g480] and 0000000.0.peg.1747 [g481] and 0000000.0.peg.1905 [g482] and 0000000.0.peg.226 [g483] and 0000000.0.peg.358 [g484] and 0000000.0.peg.809 [g485] and 0000000.0.peg.887 [g486]) or (0000000.0.peg.1300 [g468] and 0000000.0.peg.1378 [g469] and 0000000.0.peg.1398 [g470] and 0000000.0.peg.1399 [g471] and 0000000.0.peg.1456 [g472] and 0000000.0.peg.1461 [g473] and 0000000.0.peg.1566 [g474] and 0000000.0.peg.1567 [g475] and 0000000.0.peg.1570 [g476] and 0000000.0.peg.1571 [g477] and 0000000.0.peg.1675 [g478] and 0000000.0.peg.1688 [g479] and 0000000.0.peg.1690 [g480] and 0000000.0.peg.1747 [g481] and 0000000.0.peg.226 [g483] and 0000000.0.peg.358 [g484] and 0000000.0.peg.809 [g485] and 0000000.0.peg.887 [g486] and 0000000.0.peg.966 [g487]) or (0000000.0.peg.1300 [g468] and 0000000.0.peg.1378 [g469] and 0000000.0.peg.1398 [g470] and 0000000.0.peg.1399 [g471] and 0000000.0.peg.1456 [g472] and 0000000.0.peg.1461 [g473] and 0000000.0.peg.1566 [g474] and 0000000.0.peg.1567 [g475] and 0000000.0.peg.1570 [g476] and 0000000.0.peg.1571 [g477] and 0000000.0.peg.1675 [g478] and 0000000.0.peg.1688 [g479] and 0000000.0.peg.1690 [g480] and 0000000.0.peg.1905 [g482] and 0000000.0.peg.226 [g483] and 0000000.0.peg.358 [g484] and 0000000.0.peg.522 [g488] and 0000000.0.peg.809 [g485] and 0000000.0.peg.887 [g486]) or (0000000.0.peg.1300 [g468] and 0000000.0.peg.1378 [g469] and 0000000.0.peg.1398 [g470] and 0000000.0.peg.1399 [g471] and 0000000.0.peg.1456 [g472] and 0000000.0.peg.1461 [g473] and 0000000.0.peg.1566 [g474] and 0000000.0.peg.1567 [g475] and 0000000.0.peg.1570 [g476] and 0000000.0.peg.1571 [g477] and 0000000.0.peg.1675 [g478] and 0000000.0.peg.1688 [g479] and 0000000.0.peg.1690 [g480] and 0000000.0.peg.1905 [g482] and 0000000.0.peg.226 [g483] and 0000000.0.peg.358 [g484] and 0000000.0.peg.738 [g489] and 0000000.0.peg.809 [g485] and 0000000.0.peg.887 [g486]) or (0000000.0.peg.1300 [g468] and 0000000.0.peg.1378 [g469] and 0000000.0.peg.1398 [g470] and 0000000.0.peg.1399 [g471] and 0000000.0.peg.1456 [g472] and 0000000.0.peg.1461 [g473] and 0000000.0.peg.1566 [g474] and 0000000.0.peg.1567 [g475] and 0000000.0.peg.1570 [g476] and 0000000.0.peg.1571 [g477] and 0000000.0.peg.1675 [g478] and 0000000.0.peg.1688 [g479] and 0000000.0.peg.1690 [g480] and 0000000.0.peg.226 [g483] and 0000000.0.peg.358 [g484] and 0000000.0.peg.522 [g488] and 0000000.0.peg.809 [g485] and 0000000.0.peg.887 [g486] and 0000000.0.peg.966 [g487]) or (0000000.0.peg.1300 [g468] and 0000000.0.peg.1378 [g469] and 0000000.0.peg.1398 [g470] and 0000000.0.peg.1399 [g471] and 0000000.0.peg.1456 [g472] and 0000000.0.peg.1461 [g473] and 0000000.0.peg.1566 [g474] and 0000000.0.peg.1567 [g475] and 0000000.0.peg.1570 [g476] and 0000000.0.peg.1571 [g477] and 0000000.0.peg.1675 [g478] and 0000000.0.peg.1688 [g479] and 0000000.0.peg.1690 [g480] and 0000000.0.peg.226 [g483] and 0000000.0.peg.358 [g484] and 0000000.0.peg.738 [g489] and 0000000.0.peg.809 [g485] and 0000000.0.peg.887 [g486] and 0000000.0.peg.966 [g487]) | -
pbiosynthesis: Protein biosynthesis | => Protein biosynthesis | cytosol | - | (0000000.0.peg.1003 [g490] and 0000000.0.peg.1082 [g491] and 0000000.0.peg.1092 [g492] and 0000000.0.peg.1093 [g493] and 0000000.0.peg.1100 [g494] and 0000000.0.peg.1200 [g495] and 0000000.0.peg.1243 [g496] and 0000000.0.peg.125 [g497] and 0000000.0.peg.1305 [g498] and 0000000.0.peg.1393 [g499] and 0000000.0.peg.1394 [g500] and 0000000.0.peg.141 [g501] and 0000000.0.peg.142 [g502] and 0000000.0.peg.1524 [g503] and 0000000.0.peg.1572 [g504] and 0000000.0.peg.1702 [g241] and 0000000.0.peg.1746 [g505] and 0000000.0.peg.1748 [g506] and 0000000.0.peg.1749 [g507] and 0000000.0.peg.175 [g508] and 0000000.0.peg.1759 [g509] and 0000000.0.peg.176 [g510] and 0000000.0.peg.1760 [g511] and 0000000.0.peg.1761 [g512] and 0000000.0.peg.1771 [g513] and 0000000.0.peg.1818 [g514] and 0000000.0.peg.1845 [g515] and 0000000.0.peg.1849 [g516] and 0000000.0.peg.1857 [g517] and 0000000.0.peg.1874 [g518] and 0000000.0.peg.31 [g519] and 0000000.0.peg.349 [g520] and 0000000.0.peg.354 [g521] and 0000000.0.peg.546 [g522] and 0000000.0.peg.551 [g523] and 0000000.0.peg.552 [g524] and 0000000.0.peg.563 [g525] and 0000000.0.peg.581 [g526] and 0000000.0.peg.582 [g527] and 0000000.0.peg.587 [g528] and 0000000.0.peg.588 [g529] and 0000000.0.peg.589 [g530] and 0000000.0.peg.590 [g531] and 0000000.0.peg.591 [g532] and 0000000.0.peg.592 [g533] and 0000000.0.peg.593 [g534] and 0000000.0.peg.594 [g535] and 0000000.0.peg.595 [g536] and 0000000.0.peg.596 [g537] and 0000000.0.peg.597 [g538] and 0000000.0.peg.598 [g539] and 0000000.0.peg.599 [g540] and 0000000.0.peg.600 [g541] and 0000000.0.peg.601 [g542] and 0000000.0.peg.602 [g543] and 0000000.0.peg.603 [g544] and 0000000.0.peg.604 [g545] and 0000000.0.peg.605 [g546] and 0000000.0.peg.606 [g547] and 0000000.0.peg.607 [g548] and 0000000.0.peg.611 [g549] and 0000000.0.peg.612 [g550] and 0000000.0.peg.613 [g551] and 0000000.0.peg.615 [g552] and 0000000.0.peg.643 [g553] and 0000000.0.peg.660 [g554] and 0000000.0.peg.688 [g555] and 0000000.0.peg.718 [g556] and 0000000.0.peg.737 [g557] and 0000000.0.peg.797 [g558] and 0000000.0.peg.807 [g559] and 0000000.0.peg.850 [g560] and 0000000.0.peg.851 [g561]) or (0000000.0.peg.1003 [g490] and 0000000.0.peg.1082 [g491] and 0000000.0.peg.1092 [g492] and 0000000.0.peg.1093 [g493] and 0000000.0.peg.1100 [g494] and 0000000.0.peg.1200 [g495] and 0000000.0.peg.125 [g497] and 0000000.0.peg.1305 [g498] and 0000000.0.peg.1393 [g499] and 0000000.0.peg.1394 [g500] and 0000000.0.peg.141 [g501] and 0000000.0.peg.142 [g502] and 0000000.0.peg.1524 [g503] and 0000000.0.peg.1572 [g504] and 0000000.0.peg.1702 [g241] and 0000000.0.peg.1746 [g505] and 0000000.0.peg.1748 [g506] and 0000000.0.peg.1749 [g507] and 0000000.0.peg.175 [g508] and 0000000.0.peg.1759 [g509] and 0000000.0.peg.176 [g510] and 0000000.0.peg.1760 [g511] and 0000000.0.peg.1761 [g512] and 0000000.0.peg.1771 [g513] and 0000000.0.peg.1818 [g514] and 0000000.0.peg.1845 [g515] and 0000000.0.peg.1849 [g516] and 0000000.0.peg.1857 [g517] and 0000000.0.peg.1874 [g518] and 0000000.0.peg.1917 [g562] and 0000000.0.peg.1918 [g563] and 0000000.0.peg.31 [g519] and 0000000.0.peg.349 [g520] and 0000000.0.peg.354 [g521] and 0000000.0.peg.546 [g522] and 0000000.0.peg.551 [g523] and 0000000.0.peg.552 [g524] and 0000000.0.peg.563 [g525] and 0000000.0.peg.581 [g526] and 0000000.0.peg.582 [g527] and 0000000.0.peg.587 [g528] and 0000000.0.peg.588 [g529] and 0000000.0.peg.589 [g530] and 0000000.0.peg.590 [g531] and 0000000.0.peg.591 [g532] and 0000000.0.peg.592 [g533] and 0000000.0.peg.593 [g534] and 0000000.0.peg.594 [g535] and 0000000.0.peg.595 [g536] and 0000000.0.peg.596 [g537] and 0000000.0.peg.597 [g538] and 0000000.0.peg.598 [g539] and 0000000.0.peg.599 [g540] and 0000000.0.peg.600 [g541] and 0000000.0.peg.601 [g542] and 0000000.0.peg.602 [g543] and 0000000.0.peg.603 [g544] and 0000000.0.peg.604 [g545] and 0000000.0.peg.605 [g546] and 0000000.0.peg.606 [g547] and 0000000.0.peg.607 [g548] and 0000000.0.peg.611 [g549] and 0000000.0.peg.612 [g550] and 0000000.0.peg.613 [g551] and 0000000.0.peg.615 [g552] and 0000000.0.peg.643 [g553] and 0000000.0.peg.688 [g555] and 0000000.0.peg.718 [g556] and 0000000.0.peg.737 [g557] and 0000000.0.peg.797 [g558] and 0000000.0.peg.807 [g559] and 0000000.0.peg.850 [g560] and 0000000.0.peg.851 [g561]) | -
rtranscription: RNA transcription | => RNA transcription | cytosol | - | 0000000.0.peg.1455 [g569] and 0000000.0.peg.1573 [g570] and 0000000.0.peg.1635 [g571] and 0000000.0.peg.1821 [g572] and 0000000.0.peg.1856 [g573] and 0000000.0.peg.290 [g574] and 0000000.0.peg.291 [g575] and 0000000.0.peg.294 [g576] and 0000000.0.peg.614 [g577] and 0000000.0.peg.623 [g578] | -
Boundary reactions, cytosol, leaves the system: 4-Hydroxy-benzyl alcohol.
Boundary reactions, cytosol, both ways: 4,5-dihydroxy-2,3-pentanedione.
Boundary reactions, extracellular, leaves the system: Arabinotriose; Lead.

Genes: 0000000.0.peg.1300, 0000000.0.peg.1378, 0000000.0.peg.1398, 0000000.0.peg.1399, 0000000.0.peg.1456, 0000000.0.peg.1461, 0000000.0.peg.1566, 0000000.0.peg.1567, 0000000.0.peg.1570, 0000000.0.peg.1571, 0000000.0.peg.1675, 0000000.0.peg.1688, 0000000.0.peg.1690, 0000000.0.peg.1747, 0000000.0.peg.1905, 0000000.0.peg.226, 0000000.0.peg.358, 0000000.0.peg.809, 0000000.0.peg.887, 0000000.0.peg.966, 0000000.0.peg.522, 0000000.0.peg.738, 0000000.0.peg.1003, 0000000.0.peg.1082, 0000000.0.peg.1092, 0000000.0.peg.1093, 0000000.0.peg.1100, 0000000.0.peg.1200, 0000000.0.peg.1243, 0000000.0.peg.125, 0000000.0.peg.1305, 0000000.0.peg.1393, 0000000.0.peg.1394, 0000000.0.peg.141, 0000000.0.peg.142, 0000000.0.peg.1524, 0000000.0.peg.1572, 0000000.0.peg.1702, 0000000.0.peg.1746, 0000000.0.peg.1748, 0000000.0.peg.1749, 0000000.0.peg.175, 0000000.0.peg.1759, 0000000.0.peg.176, 0000000.0.peg.1760, 0000000.0.peg.1761, 0000000.0.peg.1771, 0000000.0.peg.1818, 0000000.0.peg.1845, 0000000.0.peg.1849, 0000000.0.peg.1857, 0000000.0.peg.1874, 0000000.0.peg.31, 0000000.0.peg.349, 0000000.0.peg.354, 0000000.0.peg.546, 0000000.0.peg.551, 0000000.0.peg.552, 0000000.0.peg.563, 0000000.0.peg.581, 0000000.0.peg.582, 0000000.0.peg.587, 0000000.0.peg.588, 0000000.0.peg.589, 0000000.0.peg.590, 0000000.0.peg.591, 0000000.0.peg.592, 0000000.0.peg.593, 0000000.0.peg.594, 0000000.0.peg.595, 0000000.0.peg.596, 0000000.0.peg.597, 0000000.0.peg.598, 0000000.0.peg.599, 0000000.0.peg.600, 0000000.0.peg.601, 0000000.0.peg.602, 0000000.0.peg.603, 0000000.0.peg.604, 0000000.0.peg.605, 0000000.0.peg.606, 0000000.0.peg.607, 0000000.0.peg.611, 0000000.0.peg.612, 0000000.0.peg.613, 0000000.0.peg.615, 0000000.0.peg.643, 0000000.0.peg.660, 0000000.0.peg.688, 0000000.0.peg.718, 0000000.0.peg.737, 0000000.0.peg.797, 0000000.0.peg.807, 0000000.0.peg.850, 0000000.0.peg.851, 0000000.0.peg.1917, 0000000.0.peg.1918, 0000000.0.peg.1455, 0000000.0.peg.1573, 0000000.0.peg.1635, 0000000.0.peg.1821, 0000000.0.peg.1856, 0000000.0.peg.290, 0000000.0.peg.291, 0000000.0.peg.294, 0000000.0.peg.614, 0000000.0.peg.623